Others in Escherichia coli EC1736
Subsystem of AGORA2 Escherichia coli EC1736, a genome-scale metabolic model of Escherichia coli EC1736, version 2.01. It holds 6 reactions and 8 genes.

1. Carnityl-CoA dehydratse, EC 4.2.1.149
   L-Carnitinyl-CoA <-> crotonobetainyl-CoA + H2O  (cytosol)
   Genes: WP_001303785.1 or ECEC1736_RS24730

2. 2,3-dihydroxybenzoate adenylate synthase, EC 2.7.7.58
   2,3-Dihydroxybenzoate + ATP + H+ -> (2,3-Dihydroxybenzoyl)adenylate + Diphosphate  (cytosol)
   Genes: ECEC1736_RS21985

3. Protein arginine iminohydrolase
   L-Arginyl-Protein + H2O + H+ <-> Ammonium + Protein L-citrulline  (cytosol)
   Genes: ECEC1736_RS22305

4. NADPH protein-disulfide oxidoreductase
   NADP+ + Protein dithiol <-> H+ + NADPH + Protein disulfide  (cytosol)
   Genes: ECEC1736_RS01650

5. triphosphoribosyl-dephospho-CoA synthase
   ATP + Dephospho-CoA + H+ <-> Adenine + 2-(5-triphosphoribosyl)-3-dephospho-CoA  (cytosol)
   Genes: WP_001295473.1 or ECEC1736_RS09915

6. Peptide-methionine thioredoxin-disulfide S-oxidoreductase
   H2O + Peptide-L-methionine + Oxidized thioredoxin <-> Peptide-L-methionine (R)-S-oxide + Reduced thioredoxin  (cytosol)
   Genes: ECEC1736_RS14320

Genes: WP_001303785.1, ECEC1736_RS24730, ECEC1736_RS21985, ECEC1736_RS22305, ECEC1736_RS01650, WP_001295473.1, ECEC1736_RS09915, ECEC1736_RS14320